A KEGG organism pathway
Organism: Limnohabitans sp. 103DPR2 (Prokaryotes > Bacteria > Betaproteobacteria > Limnohabitans) (part 3 of 7)
Genes are placed on KEGG's reference pathway by orthology. The organism may not use every step.

## Reaction sequence 28
5) Adenylated molybdopterin <=> Molybdoenzyme molybdenum cofactor. Adenylated molybdopterin + Molybdate <=> Molybdoenzyme molybdenum cofactor + AMP + H2O (R09735, EC 2.10.1.1). Catalysed by molybdopterin molybdotransferase: moeA_1 (L103DPR2_01546), moeA_2 (L103DPR2_02019).

## Reaction sequence 29
1) IMP <=> N6-(1,2-Dicarboxyethyl)-AMP. GTP + IMP + L-Aspartate <=> GDP + Orthophosphate + N6-(1,2-Dicarboxyethyl)-AMP (R01135, EC 6.3.4.4). Catalysed by adenylosuccinate synthase: purA (L103DPR2_01823).
2) N6-(1,2-Dicarboxyethyl)-AMP <=> AMP. N6-(1,2-Dicarboxyethyl)-AMP <=> Fumarate + AMP (R01083, EC 4.3.2.2). Catalysed by adenylosuccinate lyase: purB.
3) AMP <=> ADP. ATP + AMP <=> 2 ADP (R00127, EC 2.7.4.3). Catalysed by adenylate kinase: adk (L103DPR2_01869).
4) ADP <=> ATP. ATP + NDP <=> ADP + Nucleoside triphosphate (R00331, EC 2.7.4.6). Catalysed by nucleoside-diphosphate kinase: ndk.

## Reaction sequence 30
1) D-Ribulose 5-phosphate <=> D-Arabinose 5-phosphate. D-Arabinose 5-phosphate <=> D-Ribulose 5-phosphate (R01530, EC 5.3.1.13). Catalysed by arabinose-5-phosphate isomerase: kdsD (L103DPR2_00231).
2) D-Arabinose 5-phosphate <=> 3-Deoxy-D-manno-octulosonate 8-phosphate. 3-Deoxy-D-manno-octulosonate 8-phosphate + Orthophosphate <=> Phosphoenolpyruvate + D-Arabinose 5-phosphate + H2O (R03254, EC 2.5.1.55). Catalysed by 2-dehydro-3-deoxyphosphooctonate aldolase (KDO 8-P synthase): kdsA (L103DPR2_01421).
3) 3-Deoxy-D-manno-octulosonate 8-phosphate <=> 3-Deoxy-D-manno-octulosonate. 3-Deoxy-D-manno-octulosonate 8-phosphate + H2O <=> 3-Deoxy-D-manno-octulosonate + Orthophosphate (R03350, EC 3.1.3.45). Catalysed by 3-deoxy-D-manno-octulosonate 8-phosphate phosphatase (KDO 8-P phosphatase): kdsC (L103DPR2_00232).
4) 3-Deoxy-D-manno-octulosonate <=> CMP-3-deoxy-D-manno-octulosonate. CTP + 3-Deoxy-D-manno-octulosonate <=> Diphosphate + CMP-3-deoxy-D-manno-octulosonate (R03351, EC 2.7.7.38). Catalysed by 3-deoxy-manno-octulosonate cytidylyltransferase (CMP-KDO synthetase): kdsB (L103DPR2_01868).

## Reaction sequence 31
1) Glycine + Lipoylprotein <=> [Protein]-S8-aminomethyldihydrolipoyllysine + CO2 (R03425, EC 1.4.4.2). Catalysed by glycine cleavage system P protein (glycine dehydrogenase): gcvP (L103DPR2_02258).
2) [Protein]-S8-aminomethyldihydrolipoyllysine + Tetrahydrofolate <=> Dihydrolipoylprotein + 5,10-Methylenetetrahydrofolate + Ammonia (R04125, EC 2.1.2.10). Catalysed by glycine cleavage system T protein (aminomethyltransferase): gcvT (L103DPR2_02256).
3) Dihydrolipoylprotein <=> Lipoylprotein. Dihydrolipoylprotein + NAD+ <=> Lipoylprotein + NADH + H+ (R03815, EC 1.8.1.4). Catalysed by dihydrolipoyl dehydrogenase: lpd, lpdA.
4) From the substrate of step 2: Glycine + Tetrahydrofolate <=> Ammonia + 5,10-Methylenetetrahydrofolate. Glycine + Tetrahydrofolate + NAD+ <=> 5,10-Methylenetetrahydrofolate + Ammonia + CO2 + NADH + H+ (R01221, EC 1.4.1.27). Catalysed by glycine cleavage system P protein (glycine dehydrogenase): gcvP; dihydrolipoyl dehydrogenase: lpd, lpdA; glycine cleavage system T protein (aminomethyltransferase): gcvT; glycine cleavage system H protein: gcvH (L103DPR2_02257).

## Reaction sequence 32
1) 3-Methyl-2-oxobutanoic acid + Acetyl-CoA <=> alpha-Isopropylmalate. alpha-Isopropylmalate + CoA <=> Acetyl-CoA + 3-Methyl-2-oxobutanoic acid + H2O (R01213, EC 2.3.3.13). Catalysed by 2-isopropylmalate synthase: leuA (L103DPR2_01566).
2) alpha-Isopropylmalate => (2R,3S)-3-Isopropylmalate. alpha-Isopropylmalate <=> 2-Isopropylmaleate + H2O (R03968, EC 4.2.1.33). Catalysed by 3-isopropylmalate/(R)-2-methylmalate dehydratase large subunit: dmdA_1 (L103DPR2_00117), leuC (L103DPR2_02406), dmdA_3 (L103DPR2_02710); 3-isopropylmalate/(R)-2-methylmalate dehydratase small subunit: dmdB (L103DPR2_00116), leuD (L103DPR2_02407), hacB (L103DPR2_02709). Then: (2R,3S)-3-Isopropylmalate <=> 2-Isopropylmaleate + H2O (R04001, EC 4.2.1.33). Catalysed by 3-isopropylmalate/(R)-2-methylmalate dehydratase large subunit: dmdA_1, leuC, dmdA_3; 3-isopropylmalate/(R)-2-methylmalate dehydratase small subunit: dmdB, leuD, hacB.
3) (2R,3S)-3-Isopropylmalate <=> 4-Methyl-2-oxopentanoate. (2R,3S)-3-Isopropylmalate + NAD+ <=> (2S)-2-Isopropyl-3-oxosuccinate + NADH + H+ (R04426, EC 1.1.1.85). Catalysed by 3-isopropylmalate dehydrogenase: leuB (L103DPR2_02408). Then: 4-Methyl-2-oxopentanoate + CO2 <=> (2S)-2-Isopropyl-3-oxosuccinate (R01652). Non-enzymatic.

## Reaction sequence 33 (genes listed for only part of it)
1) Acetyl-CoA <=> Malonyl-CoA. ATP + Acetyl-CoA + HCO3- <=> ADP + Orthophosphate + Malonyl-CoA (R00742, EC 6.4.1.2). Catalysed by acetyl-CoA carboxylase, biotin carboxylase subunit: accC (L103DPR2_02732); acetyl-CoA carboxylase carboxyl transferase subunit alpha: accA (L103DPR2_02213); acetyl-CoA carboxylase carboxyl transferase subunit beta: accD (L103DPR2_02415); acetyl-CoA carboxylase biotin carboxyl carrier protein: yngHB (L103DPR2_01955), accB (L103DPR2_02733).
2) Malonyl-CoA <=> Malonyl-[acyl-carrier protein]. Malonyl-CoA + Acyl-carrier protein <=> CoA + Malonyl-[acyl-carrier protein] (R01626, EC 2.3.1.39). Catalysed by [acyl-carrier-protein] S-malonyltransferase: fabD (L103DPR2_02432).
3) From the substrate of step 1: Acetyl-CoA <=> Acetyl-[acyl-carrier protein]. Reaction R01624. No gene is listed for this step.
4) Acetyl-[acyl-carrier protein] + Malonyl-[acyl-carrier protein] <=> Acetoacetyl-[acp]. Reaction R04355 (fabF), as in step 1 of reaction sequence 1.
* Alternative to steps 3-4: Acetyl-CoA + Malonyl-[acyl-carrier protein] <=> Acetoacetyl-[acp]. Acetyl-CoA + Malonyl-[acyl-carrier protein] <=> Acetoacetyl-[acp] + CoA + CO2 (R10707, EC 2.3.1.180). Catalysed by 3-oxoacyl-[acyl-carrier-protein] synthase III: fabH1 (L103DPR2_02433).

## Reaction sequence 34
1) D-Glucose 1-phosphate <=> dTDP-glucose. dTTP + D-Glucose 1-phosphate <=> Diphosphate + dTDP-glucose (R02328, EC 2.7.7.24). Catalysed by glucose-1-phosphate thymidylyltransferase: rmlA (L103DPR2_02361).
2) dTDP-glucose <=> dTDP-4-oxo-6-deoxy-D-glucose. dTDP-glucose <=> dTDP-4-oxo-6-deoxy-D-glucose + H2O (R06513, EC 4.2.1.46). Catalysed by dTDP-glucose 4,6-dehydratase: rfbB (L103DPR2_00620).
3) dTDP-4-oxo-6-deoxy-D-glucose <=> dTDP-4-dehydro-beta-L-rhamnose (R06514, EC 5.1.3.13). Catalysed by dTDP-4-dehydrorhamnose 3,5-epimerase: rmlC (L103DPR2_02360).
4) dTDP-4-dehydro-beta-L-rhamnose <=> dTDP-L-rhamnose. dTDP-L-rhamnose + NADP+ <=> dTDP-4-dehydro-beta-L-rhamnose + NADPH + H+ (R02777, EC 1.1.1.133). Catalysed by dTDP-4-dehydrorhamnose reductase: rfbD (L103DPR2_00621).

## Reaction sequence 35
1) Octanoyl-[acp] <=> [Lipoyl-carrier protein E2]-N6-octanoyl-L-lysine. Octanoyl-[acp] + Lipoyl-carrier protein E2 <=> [Lipoyl-carrier protein E2]-N6-octanoyl-L-lysine + Acyl-carrier protein (R12427, EC 2.3.1.181). Catalysed by lipoyl(octanoyl) transferase: lipB (L103DPR2_00380).
2) [Lipoyl-carrier protein E2]-N6-octanoyl-L-lysine <=> Enzyme N6-(dihydrolipoyl)lysine. [Lipoyl-carrier protein E2]-N6-octanoyl-L-lysine + [Fe-S] cluster scaffold protein carrying a [4Fe-4S]2+ cluster + 2 S-Adenosyl-L-methionine + 2 Reduced [2Fe-2S] ferredoxin + 8 H+ <=> Enzyme N6-(dihydrolipoyl)lysine + [Fe-S] cluster scaffold protein + 2 Hydrogen sulfide + 4 Fe2+ + 2 L-Methionine + 2 5'-Deoxyadenosine + 2 Oxidized [2Fe-2S] ferredoxin (R12423, EC 2.8.1.8). Catalysed by lipoyl synthase: lipA (L103DPR2_00379).
3) From the substrate of step 1: Octanoyl-[acp] <=> [Glycine cleavage system H]-N6-octanoyl-L-lysine. Octanoyl-[acp] + Glycine cleavage system H <=> [Glycine cleavage system H]-N6-octanoyl-L-lysine + Acyl-carrier protein (R12428, EC 2.3.1.181). Catalysed by lipoyl(octanoyl) transferase: lipB.
4) [Glycine cleavage system H]-N6-octanoyl-L-lysine <=> Dihydrolipoylprotein. [Glycine cleavage system H]-N6-octanoyl-L-lysine + [Fe-S] cluster scaffold protein carrying a [4Fe-4S]2+ cluster + 2 S-Adenosyl-L-methionine + 2 Reduced [2Fe-2S] ferredoxin + 8 H+ <=> Dihydrolipoylprotein + [Fe-S] cluster scaffold protein + 2 Hydrogen sulfide + 4 Fe2+ + 2 L-Methionine + 2 5'-Deoxyadenosine + 2 Oxidized [2Fe-2S] ferredoxin (R12424, EC 2.8.1.8). Catalysed by lipoyl synthase: lipA.

## Reaction sequence 36
1) 1,6-Anhydro-N-acetyl-beta-muramate <=> N-Acetylmuramic acid 6-phosphate. ATP + 1,6-Anhydro-N-acetyl-beta-muramate + H2O <=> ADP + N-Acetylmuramic acid 6-phosphate (R12755, EC 2.7.1.170). Catalysed by anhydro-N-acetylmuramic acid kinase: anmK (L103DPR2_02811).
2) N-Acetylmuramic acid 6-phosphate <=> N-Acetylmuramate. N-Acetylmuramic acid 6-phosphate + H2O <=> N-Acetylmuramate + Orthophosphate (R11785, EC 3.1.3.105). Catalysed by N-acetyl-D-muramate 6-phosphate phosphatase: gph_1 (L103DPR2_01282).
3) N-Acetylmuramate <=> N-Acetylmuramic acid alpha-1-phosphate. N-Acetylmuramate + ATP <=> N-Acetylmuramic acid alpha-1-phosphate + ADP (R11024, EC 2.7.1.221). Catalysed by N-acetylmuramate 1-kinase: L103DPR2_00248.
4) N-Acetylmuramic acid alpha-1-phosphate <=> UDP-N-acetylmuramate. N-Acetylmuramic acid alpha-1-phosphate + UTP <=> UDP-N-acetylmuramate + Diphosphate (R11025, EC 2.7.7.99). Catalysed by N-acetyl-alpha-D-muramate 1-phosphate uridylyltransferase: gtaB_1 (L103DPR2_00256).

## Reaction sequence 37
1) 3-Phospho-D-glycerate <=> 3-Phosphonooxypyruvate. 3-Phospho-D-glycerate + NAD+ <=> 3-Phosphonooxypyruvate + NADH + H+ (R01513, EC 1.1.1.95). Catalysed by D-3-phosphoglycerate dehydrogenase / 2-oxoglutarate reductase: serA (L103DPR2_01025), L103DPR2_01873.
2) 3-Phosphonooxypyruvate <=> O-Phospho-L-serine. O-Phospho-L-serine + 2-Oxoglutarate <=> 3-Phosphonooxypyruvate + L-Glutamate (R04173, EC 2.6.1.52). Catalysed by phosphoserine aminotransferase: serC (L103DPR2_01278).
3) O-Phospho-L-serine <=> L-Serine. O-Phospho-L-serine + H2O <=> L-Serine + Orthophosphate (R00582, EC 3.1.3.3). Catalysed by phosphoserine phosphatase: serB (L103DPR2_02081).

## Reaction sequence 38
1) Chorismate <=> Prephenate (R01715, EC 5.4.99.5). Catalysed by chorismate mutase / prephenate dehydratase: pheA (L103DPR2_01277).
2) Prephenate <=> Phenylpyruvate. Prephenate <=> Phenylpyruvate + H2O + CO2 (R01373, EC 4.2.1.51). Catalysed by chorismate mutase / prephenate dehydratase: pheA.
3) Phenylpyruvate <=> L-Phenylalanine. L-Phenylalanine + 2-Oxoglutarate <=> Phenylpyruvate + L-Glutamate (R00694, EC 2.6.1.57, 2.6.1.9). Catalysed by histidinol-phosphate aminotransferase: hisC2; aromatic-amino-acid transaminase: tyrB (L103DPR2_01587).

## Reaction sequence 39
1) Chorismate <=> Prephenate. Reaction R01715 (pheA), as in step 1 of reaction sequence 38.
2) Prephenate <=> 3-(4-Hydroxyphenyl)pyruvate. Prephenate + NAD+ <=> 3-(4-Hydroxyphenyl)pyruvate + CO2 + NADH + H+ (R01728, EC 1.3.1.12). Catalysed by prephenate dehydrogenase: tyrA (L103DPR2_01276).
3) 3-(4-Hydroxyphenyl)pyruvate <=> L-Tyrosine. L-Tyrosine + 2-Oxoglutarate <=> 3-(4-Hydroxyphenyl)pyruvate + L-Glutamate (R00734, EC 2.6.1.57, 2.6.1.9). Catalysed by histidinol-phosphate aminotransferase: hisC2; aromatic-amino-acid transaminase: tyrB.

## Reaction sequence 40
1) L-Glutamate <=> L-Glutamyl 5-phosphate. ATP + L-Glutamate <=> ADP + L-Glutamyl 5-phosphate (R00239, EC 2.7.2.11). Catalysed by glutamate 5-kinase: proB (L103DPR2_00783).
2) L-Glutamyl 5-phosphate <=> L-Glutamate 5-semialdehyde. L-Glutamate 5-semialdehyde + Orthophosphate + NADP+ <=> L-Glutamyl 5-phosphate + NADPH + H+ (R03313, EC 1.2.1.41). Catalysed by glutamate-5-semialdehyde dehydrogenase: proA_1 (L103DPR2_00114).
3) L-Glutamate 5-semialdehyde <=> (S)-1-Pyrroline-5-carboxylate. L-Glutamate 5-semialdehyde <=> (S)-1-Pyrroline-5-carboxylate + H2O (R03314). Non-enzymatic.
4) (S)-1-Pyrroline-5-carboxylate <=> L-Proline. L-Proline + NADP+ <=> (S)-1-Pyrroline-5-carboxylate + NADPH + H+ (R01251, EC 1.5.1.2). Catalysed by pyrroline-5-carboxylate reductase: proC (L103DPR2_00461).

## Reaction sequence 41
1) Phthalate <=> cis-4,5-Dihydroxycyclohexa-1(6),2-diene-1,2-dicarboxylate. Phthalate + Oxygen + NADH + H+ <=> cis-4,5-Dihydroxycyclohexa-1(6),2-diene-1,2-dicarboxylate + NAD+ (R03630, EC 1.14.12.7). Catalysed by phthalate 4,5-dioxygenase: pht3_1 (L103DPR2_00195), pht3_2 (L103DPR2_00198), pht3_3 (L103DPR2_02573); phthalate 4,5-dioxygenase reductase component: pht2 (L103DPR2_02574).
2) cis-4,5-Dihydroxycyclohexa-1(6),2-diene-1,2-dicarboxylate <=> 4,5-Dihydroxyphthalate. cis-4,5-Dihydroxycyclohexa-1(6),2-diene-1,2-dicarboxylate + NAD+ <=> 4,5-Dihydroxyphthalate + NADH + H+ (R05275, EC 1.3.1.64). Catalysed by phthalate 4,5-cis-dihydrodiol dehydrogenase: pht4_1 (L103DPR2_01699), pht4_2 (L103DPR2_02575).
3) 4,5-Dihydroxyphthalate <=> 3,4-Dihydroxybenzoate. 4,5-Dihydroxyphthalate <=> 3,4-Dihydroxybenzoate + CO2 (R01635, EC 4.1.1.55). Catalysed by 4,5-dihydroxyphthalate decarboxylase: pht5_1 (L103DPR2_01692), pht5_3 (L103DPR2_02571).

## Reaction sequence 42
1) Phosphatidate <=> CDP-diacylglycerol. CTP + Phosphatidate <=> Diphosphate + CDP-diacylglycerol (R01799, EC 2.7.7.41). Catalysed by phosphatidate cytidylyltransferase: cdsA (L103DPR2_02053).
2) CDP-diacylglycerol <=> Phosphatidylserine. CDP-diacylglycerol + L-Serine <=> CMP + Phosphatidylserine (R01800, EC 2.7.8.8). Catalysed by CDP-diacylglycerol---serine O-phosphatidyltransferase: L103DPR2_01565.
3) Phosphatidylserine <=> Phosphatidylethanolamine. Phosphatidylserine <=> Phosphatidylethanolamine + CO2 (R02055, EC 4.1.1.65). Catalysed by phosphatidylserine decarboxylase: psd (L103DPR2_00111).

## Reaction sequence 43
1) Carbamoyl phosphate + L-Ornithine <=> L-Citrulline. Carbamoyl phosphate + L-Ornithine <=> Orthophosphate + L-Citrulline (R01398, EC 2.1.3.3). Catalysed by ornithine carbamoyltransferase: argF (L103DPR2_02391).
2) L-Citrulline + L-Aspartate <=> N-(L-Arginino)succinate. ATP + L-Citrulline + L-Aspartate <=> AMP + Diphosphate + N-(L-Arginino)succinate (R01954, EC 6.3.4.5). Catalysed by argininosuccinate synthase: argG (L103DPR2_02343).
3) N-(L-Arginino)succinate <=> L-Arginine + Fumarate. N-(L-Arginino)succinate <=> Fumarate + L-Arginine (R01086, EC 4.3.2.1). Catalysed by argininosuccinate lyase: argH1_1 (L103DPR2_00672), argH1_2 (L103DPR2_02449).

## Reaction sequence 44
1) L-Serine <=> O-Acetyl-L-serine. L-Serine + Acetyl-CoA <=> O-Acetyl-L-serine + CoA (R00586, EC 2.3.1.30). Catalysed by serine O-acetyltransferase: cysE (L103DPR2_01345).
2) O-Acetyl-L-serine + Hydrogen sulfide <=> L-Cysteine. O-Acetyl-L-serine + Hydrogen sulfide <=> L-Cysteine + Acetate (R00897, EC 2.5.1.47). Catalysed by cysteine synthase: cysK (L103DPR2_02771).

## Reaction sequence 45
1) L-Glutamate <=> gamma-L-Glutamyl-L-cysteine. ATP + L-Glutamate + L-Cysteine <=> ADP + Orthophosphate + gamma-L-Glutamyl-L-cysteine (R00894, EC 6.3.2.2). Catalysed by glutamate---cysteine ligase: L103DPR2_00113.
2) gamma-L-Glutamyl-L-cysteine <=> Glutathione. ATP + gamma-L-Glutamyl-L-cysteine + Glycine <=> ADP + Orthophosphate + Glutathione (R00497, EC 6.3.2.3). Catalysed by glutathione synthase: gshB (L103DPR2_00609).

## Reaction sequence 46
1) L-Proline <=> (S)-1-Pyrroline-5-carboxylate. L-Proline + Quinone <=> (S)-1-Pyrroline-5-carboxylate + Hydroquinone (R01253, EC 1.5.5.2). Catalysed by RHH-type transcriptional regulator, proline utilization regulon repressor / proline dehydrogenase / delta 1-pyrroline-5-carboxylate dehydrogenase: putA (L103DPR2_02639).
2) (S)-1-Pyrroline-5-carboxylate <=> L-Glutamate 5-semialdehyde. L-Glutamate 5-semialdehyde <=> (S)-1-Pyrroline-5-carboxylate + H2O (R03314). Non-enzymatic.
3) L-Glutamate 5-semialdehyde <=> L-Glutamate. L-Glutamate 5-semialdehyde + NADP+ + H2O <=> L-Glutamate + NADPH + H+ (R13148, EC 1.2.1.88). Catalysed by RHH-type transcriptional regulator, proline utilization regulon repressor / proline dehydrogenase / delta 1-pyrroline-5-carboxylate dehydrogenase: putA.

## Reaction sequence 47 (genes listed for only part of it)
1) beta-D-Glucose 6-phosphate <=> D-Glucono-1,5-lactone 6-phosphate. beta-D-Glucose 6-phosphate + NADP+ <=> D-Glucono-1,5-lactone 6-phosphate + NADPH + H+ (R02736, EC 1.1.1.363, 1.1.1.49). Catalysed by glucose-6-phosphate 1-dehydrogenase: zwf (L103DPR2_00683). Alternatively: beta-D-Glucose 6-phosphate + NAD+ <=> D-Glucono-1,5-lactone 6-phosphate + NADH + H+ (R10907, EC 1.1.1.363). Catalysed by glucose-6-phosphate 1-dehydrogenase: zwf.
2) D-Glucono-1,5-lactone 6-phosphate <=> 6-Phospho-D-gluconate. Reaction R02035. No gene is listed for this step.
3) 6-Phospho-D-gluconate <=> D-Ribulose 5-phosphate. 6-Phospho-D-gluconate + NADP+ <=> D-Ribulose 5-phosphate + CO2 + NADPH + H+ (R01528, EC 1.1.1.44). Catalysed by 6-phosphogluconate dehydrogenase: gndA (L103DPR2_02775). Alternatively: 6-Phospho-D-gluconate + NAD+ <=> D-Ribulose 5-phosphate + CO2 + NADH + H+ (R10221, EC 1.1.1.343). Catalysed by 6-phosphogluconate dehydrogenase: gndA.
4) D-Ribulose 5-phosphate <=> D-Xylulose 5-phosphate. Reaction R01529 (rpe), as in step 4 of reaction sequence 25.
5) From the product of step 3: D-Ribulose 5-phosphate <=> D-Ribose 5-phosphate. Reaction R01056 (rpiA), as in step 5 of reaction sequence 25.
6) D-Ribose 5-phosphate + D-Xylulose 5-phosphate <=> Sedoheptulose 7-phosphate + D-Glyceraldehyde 3-phosphate. Reaction R01641 (tktA, tktB, dxs_1), as in step 3 of reaction sequence 25.
7) Sedoheptulose 7-phosphate + D-Glyceraldehyde 3-phosphate <=> D-Erythrose 4-phosphate + D-Fructose 6-phosphate. Reaction R08575 (tal), as in step 2 of reaction sequence 25.
8) D-Erythrose 4-phosphate + D-Xylulose 5-phosphate <=> D-Fructose 6-phosphate + D-Glyceraldehyde 3-phosphate. Reaction R01067 (tktA, tktB, dxs_1), as in step 1 of reaction sequence 25.
9) D-Fructose 6-phosphate <=> alpha-D-Glucose 6-phosphate. alpha-D-Glucose 6-phosphate <=> D-Fructose 6-phosphate (R13199, EC 5.3.1.9). Catalysed by glucose-6-phosphate isomerase: pgi (L103DPR2_00685).
10) alpha-D-Glucose 6-phosphate <=> beta-D-Glucose 6-phosphate (R02739, EC 5.1.3.15, 5.3.1.9). Catalysed by glucose-6-phosphate 1-epimerase: yeaD (L103DPR2_00740); glucose-6-phosphate isomerase: pgi.

## Reaction sequence 48 (genes listed for only part of it)
1) UDP-N-acetyl-alpha-D-glucosamine <=> UDP-3-O-(3-hydroxytetradecanoyl)-N-acetylglucosamine. (3R)-3-Hydroxytetradecanoyl-[acyl-carrier protein] + UDP-N-acetyl-alpha-D-glucosamine <=> Acyl-carrier protein + UDP-3-O-(3-hydroxytetradecanoyl)-N-acetylglucosamine (R04567, EC 2.3.1.129). Catalysed by UDP-N-acetylglucosamine acyltransferase: lpxA (L103DPR2_02046).
2) UDP-3-O-(3-hydroxytetradecanoyl)-N-acetylglucosamine <=> UDP-3-O-(3-hydroxytetradecanoyl)-D-glucosamine. UDP-3-O-(3-hydroxytetradecanoyl)-N-acetylglucosamine + H2O <=> UDP-3-O-(3-hydroxytetradecanoyl)-D-glucosamine + Acetate (R04587, EC 3.5.1.108). Catalysed by UDP-3-O-[3-hydroxymyristoyl] N-acetylglucosamine deacetylase: lpxC (L103DPR2_02746).
3) UDP-3-O-(3-hydroxytetradecanoyl)-D-glucosamine <=> UDP-2,3-bis(3-hydroxytetradecanoyl)glucosamine. UDP-3-O-(3-hydroxytetradecanoyl)-D-glucosamine + (3R)-3-Hydroxytetradecanoyl-[acyl-carrier protein] <=> UDP-2,3-bis(3-hydroxytetradecanoyl)glucosamine + Acyl-carrier protein (R04550, EC 2.3.1.191). Catalysed by UDP-3-O-[3-hydroxymyristoyl] glucosamine N-acyltransferase: lpxD (L103DPR2_02048).
4) UDP-2,3-bis(3-hydroxytetradecanoyl)glucosamine <=> Lipid X. UDP-2,3-bis(3-hydroxytetradecanoyl)glucosamine + H2O <=> UMP + Lipid X (R04549, EC 3.6.1.54). Catalysed by UDP-2,3-diacylglucosamine hydrolase: lpxH_2 (L103DPR2_02219).
5) UDP-2,3-bis(3-hydroxytetradecanoyl)glucosamine + Lipid X <=> Lipid A disaccharide. UDP-2,3-bis(3-hydroxytetradecanoyl)glucosamine + Lipid X <=> UDP + Lipid A disaccharide (R04606, EC 2.4.1.182). Catalysed by lipid-A-disaccharide synthase: lpxB (L103DPR2_02045).
6) Lipid A disaccharide <=> 2,3,2'3'-Tetrakis(3-hydroxytetradecanoyl)-D-glucosaminyl-1,6-beta-D-glucosamine 1,4'-bisphosphate. ATP + Lipid A disaccharide <=> ADP + 2,3,2'3'-Tetrakis(3-hydroxytetradecanoyl)-D-glucosaminyl-1,6-beta-D-glucosamine 1,4'-bisphosphate (R04657, EC 2.7.1.130). Catalysed by tetraacyldisaccharide 4'-kinase: lpxK (L103DPR2_01866).
7) 2,3,2'3'-Tetrakis(3-hydroxytetradecanoyl)-D-glucosaminyl-1,6-beta-D-glucosamine 1,4'-bisphosphate <=> 3-Deoxy-D-manno-octulosonyl-lipid IV(A). 2,3,2'3'-Tetrakis(3-hydroxytetradecanoyl)-D-glucosaminyl-1,6-beta-D-glucosamine 1,4'-bisphosphate + CMP-3-deoxy-D-manno-octulosonate <=> 3-Deoxy-D-manno-octulosonyl-lipid IV(A) + CMP (R04658, EC 2.4.99.12). Catalysed by 3-deoxy-D-manno-octulosonic-acid transferase: waaA (L103DPR2_01289).
8) 3-Deoxy-D-manno-octulosonyl-lipid IV(A) <=> KDO2-lipid IVA. 3-Deoxy-D-manno-octulosonyl-lipid IV(A) + CMP-3-deoxy-D-manno-octulosonate <=> KDO2-lipid IVA + CMP (R05074, EC 2.4.99.13). Catalysed by 3-deoxy-D-manno-octulosonic-acid transferase: waaA.
9) KDO2-lipid IVA <=> Lauroyl-KDO2-lipid IV(A). Dodecanoyl-[acyl-carrier protein] + KDO2-lipid IVA <=> Lauroyl-KDO2-lipid IV(A) + Acyl-carrier protein (R05146, EC 2.3.1.241). Catalysed by Kdo2-lipid IVA lauroyltransferase/acyltransferase: msbB (L103DPR2_00699), htrB (L103DPR2_00700).
10) Lauroyl-KDO2-lipid IV(A) <=> KDO2-lipid A. Reaction R05075. No gene is listed for this step.

## Reaction sequence 49 (genes listed for only part of it)
1) alpha-D-Glucose <=> alpha-D-Glucose 6-phosphate. ATP + alpha-D-Glucose <=> ADP + alpha-D-Glucose 6-phosphate (R01786, EC 2.7.1.2). Catalysed by glucokinase: glk_1 (L103DPR2_00083), glk_2 (L103DPR2_00088).
2) alpha-D-Glucose 6-phosphate <=> D-Fructose 6-phosphate. Reaction R13199 (pgi), as in step 9 of reaction sequence 47.
3) D-Fructose 6-phosphate <=> D-Fructose 1,6-bisphosphate. Reaction R00756 or R05805. No gene is listed for this step.
4) D-Fructose 1,6-bisphosphate <=> Glycerone phosphate + D-Glyceraldehyde 3-phosphate. Reaction R01068 (fda), as in step 7 of reaction sequence 11.
5) Glycerone phosphate <=> D-Glyceraldehyde 3-phosphate. Reaction R01015 (tpiA), as in step 6 of reaction sequence 11.
6) D-Glyceraldehyde 3-phosphate <=> 3-Phospho-D-glyceroyl phosphate. Reaction R01061 (gapA), as in step 5 of reaction sequence 11.
7) 3-Phospho-D-glyceroyl phosphate <=> 3-Phospho-D-glycerate. Reaction R01512 (pgk), as in step 4 of reaction sequence 11.
8) 3-Phospho-D-glycerate <=> 2-Phospho-D-glycerate. Reaction R01518 (gpmA, pspA), as in step 3 of reaction sequence 11.
9) 2-Phospho-D-glycerate <=> Phosphoenolpyruvate. Reaction R00658 (eno), as in step 2 of reaction sequence 11.
10) Phosphoenolpyruvate <=> Pyruvate. ATP + Pyruvate <=> ADP + Phosphoenolpyruvate (R00200, EC 2.7.1.40). Catalysed by pyruvate kinase: pykA (L103DPR2_00168).

## Reaction sequence 50 (genes listed for only part of it)
1) L-Aspartate <=> 4-Phospho-L-aspartate. Reaction R00480 (lysC), as in step 1 of reaction sequence 8.
2) 4-Phospho-L-aspartate <=> L-Aspartate 4-semialdehyde. Reaction R02291 (asd), as in step 2 of reaction sequence 8.
3) L-Aspartate 4-semialdehyde <=> L-Homoserine. Reaction R01773 (hom), as in step 3 of reaction sequence 17. Alternatively: Reaction R01775 (hom), as in step 3 of reaction sequence 17.
4) L-Homoserine <=> O-Succinyl-L-homoserine. Succinyl-CoA + L-Homoserine <=> CoA + O-Succinyl-L-homoserine (R01777, EC 2.3.1.46). Catalysed by homoserine O-acetyltransferase/O-succinyltransferase: metX (L103DPR2_00238).
5) O-Succinyl-L-homoserine <=> L-Cystathionine. Reaction R03260. No gene is listed for this step.
6) From the product of step 3: L-Homoserine <=> O-Phospho-L-homoserine. Reaction R01771 (thrB), as in step 4 of reaction sequence 17.
7) O-Phospho-L-homoserine <=> L-Cystathionine. Reaction R13363. No gene is listed for this step.
8) L-Cystathionine <=> L-Homocysteine. L-Cystathionine + H2O <=> L-Homocysteine + Ammonia + Pyruvate (R01286, EC 4.4.1.13). Catalysed by cysteine-S-conjugate beta-lyase: metC (L103DPR2_01821).
9) L-Homocysteine <=> L-Methionine. 5-Methyltetrahydrofolate + L-Homocysteine <=> Tetrahydrofolate + L-Methionine (R00946, EC 2.1.1.13). Catalysed by 5-methyltetrahydrofolate--homocysteine methyltransferase: metH_1 (L103DPR2_00325), metH_2 (L103DPR2_00326). Alternatively: 5-Methyltetrahydropteroyltri-L-glutamate + L-Homocysteine <=> Tetrahydropteroyltri-L-glutamate + L-Methionine (R04405, EC 2.1.1.14). Catalysed by 5-methyltetrahydropteroyltriglutamate--homocysteine methyltransferase: xecA1 (L103DPR2_02294).

## Reaction sequence 51 (genes listed for only part of it)
1) Acetyl-CoA <=> Pyruvate. Reaction R01196 or R10866. No gene is listed for this step.
2) Pyruvate <=> Phosphoenolpyruvate. ATP + Pyruvate + H2O <=> AMP + Phosphoenolpyruvate + Orthophosphate (R00199, EC 2.7.9.2). Catalysed by pyruvate, water dikinase: ppsA (L103DPR2_02032).
3) Phosphoenolpyruvate <=> Oxaloacetate. Orthophosphate + Oxaloacetate <=> H2O + Phosphoenolpyruvate + CO2 (R00345, EC 4.1.1.31). Catalysed by phosphoenolpyruvate carboxylase: ppc (L103DPR2_02448).
4) Oxaloacetate <=> (S)-Malate. Reaction R00342 (mdh), as in step 10 of reaction sequence 5.
5) (S)-Malate <=> Fumarate. Reaction R01082 (fumB), as in step 9 of reaction sequence 5.
6) Fumarate <=> Succinate. Reaction R02164 (sdhA, sdhB, sdhC, sdhD), as in step 8 of reaction sequence 5.
7) Succinate <=> Succinyl-CoA. Reaction R00405 (sucD, sucC), as in step 7 of reaction sequence 5.
8) Succinyl-CoA <=> 2-Oxoglutarate. Reaction R01197. No gene is listed for this step.
9) 2-Oxoglutarate <=> Isocitrate. Reaction R00267 (icd_1, icd_2), as in step 3 of reaction sequence 5.
10) Isocitrate <=> cis-Aconitate. Reaction R01900 (acnB), as in step 2 of reaction sequence 5.
11) cis-Aconitate <=> Citrate. Reaction R01325 (acnB), as in step 2 of reaction sequence 5.
12) Citrate <=> (3S)-Citryl-CoA. Reaction R01322. No gene is listed for this step.
13) (3S)-Citryl-CoA <=> Oxaloacetate + Acetyl-CoA. Reaction R00354. No gene is listed for this step.

## Reaction sequence 52 (genes listed for only part of it)
1) Malonyl-[acyl-carrier protein] <=> Malonyl-[acp] methyl ester. S-Adenosyl-L-methionine + Malonyl-[acyl-carrier protein] <=> S-Adenosyl-L-homocysteine + Malonyl-[acp] methyl ester (R09543, EC 2.1.1.197). Catalysed by malonyl-CoA O-methyltransferase: L103DPR2_02538.
2) Malonyl-[acp] methyl ester <=> 3-Ketoglutaryl-[acp] methyl ester. Malonyl-[acp] methyl ester + Malonyl-[acyl-carrier protein] <=> 3-Ketoglutaryl-[acp] methyl ester + CO2 + Acyl-carrier protein (R10115, EC 2.3.1.179). Catalysed by 3-oxoacyl-[acyl-carrier-protein] synthase II: fabF.
3) 3-Ketoglutaryl-[acp] methyl ester <=> 3-Hydroxyglutaryl-[acp] methyl ester. 3-Ketoglutaryl-[acp] methyl ester + NADPH + H+ <=> 3-Hydroxyglutaryl-[acp] methyl ester + NADP+ (R10116, EC 1.1.1.100). Catalysed by 3-oxoacyl-[acyl-carrier protein] reductase: fabG_1, fabG_2, fabG_6, tsaC1, fabG_10, ywfH.
4) 3-Hydroxyglutaryl-[acp] methyl ester <=> Enoylglutaryl-[acp] methyl ester. 3-Hydroxyglutaryl-[acp] methyl ester <=> Enoylglutaryl-[acp] methyl ester + H2O (R10117, EC 4.2.1.59). Catalysed by 3-hydroxyacyl-[acyl-carrier-protein] dehydratase: fabZ.
5) Enoylglutaryl-[acp] methyl ester <=> Glutaryl-[acp] methyl ester. Enoylglutaryl-[acp] methyl ester + NADPH + H+ <=> Glutaryl-[acp] methyl ester + NADP+ (R10118, EC 1.3.1.10). Catalysed by enoyl-[acyl-carrier protein] reductase I: fabI.
6) Glutaryl-[acp] methyl ester <=> 3-Ketopimeloyl-[acp] methyl ester. Glutaryl-[acp] methyl ester + Malonyl-[acyl-carrier protein] <=> 3-Ketopimeloyl-[acp] methyl ester + CO2 + Acyl-carrier protein (R10119, EC 2.3.1.179). Catalysed by 3-oxoacyl-[acyl-carrier-protein] synthase II: fabF.
7) 3-Ketopimeloyl-[acp] methyl ester <=> 3-Hydroxypimeloyl-[acp] methyl ester. 3-Ketopimeloyl-[acp] methyl ester + NADPH + H+ <=> 3-Hydroxypimeloyl-[acp] methyl ester + NADP+ (R10120, EC 1.1.1.100). Catalysed by 3-oxoacyl-[acyl-carrier protein] reductase: fabG_1, fabG_2, fabG_6, tsaC1, fabG_10, ywfH.
8) 3-Hydroxypimeloyl-[acp] methyl ester <=> Enoylpimeloyl-[acp] methyl ester. 3-Hydroxypimeloyl-[acp] methyl ester <=> Enoylpimeloyl-[acp] methyl ester + H2O (R10121, EC 4.2.1.59). Catalysed by 3-hydroxyacyl-[acyl-carrier-protein] dehydratase: fabZ.
9) Enoylpimeloyl-[acp] methyl ester <=> Pimeloyl-[acyl-carrier protein] methyl ester. Enoylpimeloyl-[acp] methyl ester + NADPH + H+ <=> Pimeloyl-[acyl-carrier protein] methyl ester + NADP+ (R10122, EC 1.3.1.10). Catalysed by enoyl-[acyl-carrier protein] reductase I: fabI.
10) Pimeloyl-[acyl-carrier protein] methyl ester <=> Pimeloyl-[acyl-carrier protein]. Reaction R09725. No gene is listed for this step.

## Reaction sequence 53
1) Phenylacetic acid <=> Phenylacetyl-CoA. ATP + Phenylacetic acid + CoA <=> AMP + Diphosphate + Phenylacetyl-CoA (R02539, EC 6.2.1.30). Catalysed by phenylacetate-CoA ligase: paaK (L103DPR2_02583).
2) Phenylacetyl-CoA <=> 2-(1,2-Epoxy-1,2-dihydrophenyl)acetyl-CoA. Phenylacetyl-CoA + Oxygen + NADPH + H+ <=> 2-(1,2-Epoxy-1,2-dihydrophenyl)acetyl-CoA + H2O + NADP+ (R09838, EC 1.14.13.149). Catalysed by ring-1,2-phenylacetyl-CoA epoxidase subunit PaaA: paaA (L103DPR2_02819); ring-1,2-phenylacetyl-CoA epoxidase subunit PaaB: paaB (L103DPR2_02820); ring-1,2-phenylacetyl-CoA epoxidase subunit PaaC: paaC (L103DPR2_02821); ring-1,2-phenylacetyl-CoA epoxidase subunit PaaD: paaD (L103DPR2_02822); ring-1,2-phenylacetyl-CoA epoxidase subunit PaaE: paaE (L103DPR2_02823).
3) 2-(1,2-Epoxy-1,2-dihydrophenyl)acetyl-CoA <=> 2-Oxepin-2(3H)-ylideneacetyl-CoA (R09837, EC 5.3.3.18). Catalysed by 2-(1,2-epoxy-1,2-dihydrophenyl)acetyl-CoA isomerase: paaG_3 (L103DPR2_02585).
4) 2-Oxepin-2(3H)-ylideneacetyl-CoA <=> 3-Oxo-5,6-dehydrosuberyl-CoA semialdehyde. 2-Oxepin-2(3H)-ylideneacetyl-CoA + H2O <=> 3-Oxo-5,6-dehydrosuberyl-CoA semialdehyde (R09836, EC 3.3.2.12). Catalysed by oxepin-CoA hydrolase / 3-oxo-5,6-dehydrosuberyl-CoA semialdehyde dehydrogenase: paaZ (L103DPR2_01516).
5) 3-Oxo-5,6-dehydrosuberyl-CoA semialdehyde <=> 3-Oxo-5,6-dehydrosuberyl-CoA. 3-Oxo-5,6-dehydrosuberyl-CoA semialdehyde + NADP+ + H2O <=> 3-Oxo-5,6-dehydrosuberyl-CoA + NADPH + H+ (R09820, EC 1.2.1.91). Catalysed by oxepin-CoA hydrolase / 3-oxo-5,6-dehydrosuberyl-CoA semialdehyde dehydrogenase: paaZ.
6) 3-Oxo-5,6-dehydrosuberyl-CoA <=> 5-Carboxy-2-pentenoyl-CoA. 3-Oxo-5,6-dehydrosuberyl-CoA + CoA <=> 5-Carboxy-2-pentenoyl-CoA + Acetyl-CoA (R09839, EC 2.3.1.223). Catalysed by 2-(1,2-epoxy-1,2-dihydrophenyl)acetyl-CoA isomerase: paaG_3.
7) 5-Carboxy-2-pentenoyl-CoA <=> (3S)-3-Hydroxyadipyl-CoA. 5-Carboxy-2-pentenoyl-CoA + H2O <=> (3S)-3-Hydroxyadipyl-CoA (R06942, EC 4.2.1.17). Catalysed by enoyl-CoA hydratase: echA8_2.
8) (3S)-3-Hydroxyadipyl-CoA <=> 3-Oxoadipyl-CoA. (3S)-3-Hydroxyadipyl-CoA + NAD+ <=> 3-Oxoadipyl-CoA + NADH + H+ (R06941, EC 1.1.1.157). Catalysed by 3-hydroxybutyryl-CoA dehydrogenase: mmgB (L103DPR2_00107), paaH (L103DPR2_01874).
9) 3-Oxoadipyl-CoA <=> Succinyl-CoA. Succinyl-CoA + Acetyl-CoA <=> CoA + 3-Oxoadipyl-CoA (R00829, EC 2.3.1.16). Catalysed by acetyl-CoA acyltransferase: fadA.

## Reaction sequence 54
1) D-Glyceraldehyde 3-phosphate + Pyruvate <=> 1-Deoxy-D-xylulose 5-phosphate. Pyruvate + D-Glyceraldehyde 3-phosphate <=> 1-Deoxy-D-xylulose 5-phosphate + CO2 (R05636, EC 2.2.1.7). Catalysed by 1-deoxy-D-xylulose-5-phosphate synthase: dxs_2 (L103DPR2_01015), dxs_3 (L103DPR2_01240).

This pathway is Metabolic pathways - Limnohabitans sp. 103DPR2.
KEGG pathway lim01100
